Serinicoccus-marinus (paromita98/RECONSTRUCTION-OF-GENOME-SCALE-METABOLIC-MODEL): heme degradation I
Organism: Serinicoccus marinus
22 reactions.

reaction | equation | compartment | EC | gene rule | PMID
rxn01697_c0: UDPglucuronate beta-D-glucuronosyltransferase(acceptor-unspecific) | UDPglucuronate + Estrone <-> UDP + Estrone glucuronide | cytosol | 2.4.1.17 | - | -
rxn01721_c0: UDPglucuronate beta-D-glucuronosyltransferase(acceptor-unspecific) | 2 H+ + 2 UDPglucuronate + Bilirubin -> 2 UDP + Bilirubin-bisglucuronoside | cytosol | 2.4.1.17 | - | -
rxn01722_c0: Bilirubin:NAD+ oxidoreductase | NAD + Bilirubin <-> H+ + NADH + Biliverdin | cytosol | 1.3.1.24 | - | -
rxn01723_c0: Bilirubin:NADP+ oxidoreductase | NADP + Bilirubin <-> H+ + NADPH + Biliverdin | cytosol | 1.3.1.24 | - | -
rxn01795_c0: UDPglucuronate beta-D-glucuronosyltransferase(acceptor-unspecific) | UDPglucuronate + Androsterone <-> UDP + Androsterone glucuronide | cytosol | 2.4.1.17 | - | -
rxn01812_c0: 17beta-hydroxysteroid UDP-glucuronosyltransferase | UDPglucuronate + Testosterone <-> UDP + Testosterone glucuronide | cytosol | 2.4.1.17 | - | -
rxn02078_c0: rxn02078 | H+ + UDPglucuronate + Tretin M -> UDP + Retinoyl glucuronide | cytosol | 2.4.1.17 | - | -
rxn02217_c0: UDPglucuronate beta-D-glucuronosyltransferase(acceptor-unspecific) | UDPglucuronate + Estradiol <-> UDP + Estradiol-17beta 3-glucuronide | cytosol | 2.4.1.17 | - | -
rxn03024_c0: UDPglucuronate beta-D-glucuronosyltransferase(acceptor-unspecific) | UDPglucuronate + Etiocholan-3alpha-ol-17-one <-> UDP + Etiocholan-3alpha-ol-17-one 3-glucuronide | cytosol | 2.4.1.17 | - | -
rxn03025_c0: UDPglucuronate beta-D-glucuronosyltransferase(acceptor-unspecific) | UDPglucuronate + 2-Methoxyestrone <-> UDP + 2-Methoxyestrone 3-glucuronide | cytosol | 2.4.1.17 | - | -
rxn03026_c0: UDPglucuronate beta-D-glucuronosyltransferase(acceptor-unspecific) | UDPglucuronate + 2-Methoxyestradiol-17beta <-> UDP + 2-Methoxy-estradiol-17beta 3-glucuronide | cytosol | 2.4.1.17 | - | -
rxn03202_c0: UDPglucuronate beta-D-glucuronosyltransferase(acceptor-unspecific) | UDPglucuronate + Estriol <-> UDP + 16-Glucuronide-estriol | cytosol | 2.4.1.17 | - | -
rxn04909_c0: UDP-glucuronate beta-D-glucuronosyltransferase | UDPglucuronate + Trichloroethanol <-> UDP + Urochloralic acid | cytosol | 2.4.1.17 | - | -
rxn11787_c0: rxn11787 | UDPglucuronate + SN-38 <-> UDP + SN-38G | cytosol | 2.4.1.17 | - | -
rxn11789_c0: rxn11789 | UDPglucuronate + Codeine <-> UDP + Codeine-6-glucuronide | cytosol | 2.4.1.17 | - | -
rxn11790_c0: rxn11790 | UDPglucuronate + Morphine <-> UDP + Morphine-3-glucuronide | cytosol | 2.4.1.17 | - | -
rxn11791_c0: rxn11791 | UDPglucuronate + Morphine <-> UDP + Morphine-6-glucuronide | cytosol | 2.4.1.17 | - | -
rxn14014_c0: UDPglucuronate beta-D-glucuronosyltransferase (acceptor-unspecific) | UDPglucuronate + ROH <-> UDP + Glucuronide | cytosol | 2.4.1.17 | - | -
rxn14144_c0: UDP-glucuronate glucuronohydrolase | H2O + UDPglucuronate -> UDP + Glucuronate | cytosol | 2.4.1.17 | - | -
rxn15770_c0: UDP-glucuronate glucuronohydrolase | H2O + UDPglucuronate -> UDP + beta-D-Glucuronic acid | cytosol | 2.4.1.17 | - | -
rxn16263_c0: R09426 | UDPglucuronate + 4-(Methylnitrosamino)-1-(3-pyridyl)-1-butanol <-> UDP + 4-(Methylnitrosamino)-1-(3-pyridyl)-1-butanol glucuronide | cytosol | 2.4.1.17 | - | -
rxn16264_c0: R09427 | H+ + UDPglucuronate + 4-(Methylnitrosamino)-1-(3-pyridyl)-1-butanol <-> UDP + NNAL-N-glucuronide | cytosol | 2.4.1.17 | - | -